One subsystem of Mada85 (Talon-Jost/SynCom), a genome-scale metabolic model of an organism or community that the file does not name: 70 reactions and 18 genes.

1. Succinyl-CoA:acetyl-CoA C-acyltransferase, EC 2.3.1.9, 2.3.1.16
   CoA + 3-Oxoadipyl-CoA → Acetyl-CoA + Succinyl-CoA  (cytosol)
   Genes: gnl_DSMZ_unitig_0_quiver_consensus_1499749_1501008 or gnl_DSMZ_unitig_0_quiver_consensus_2292460_2293506
   KEGG R00829; MetaNetX MNXR94967

2. acetyl-CoA:propanoyl-CoA 2-C-acetyltransferase, EC 2.3.1.9, 2.3.1.16
   Acetyl-CoA + Propionyl-CoA ⇌ CoA + 2-Methylacetoacetyl-CoA  (cytosol)
   Genes: gnl_DSMZ_unitig_0_quiver_consensus_1499749_1501008 or gnl_DSMZ_unitig_0_quiver_consensus_2292460_2293506
   KEGG R00927; MetaNetX MNXR95195

3. (2S,3S)-3-hydroxy-2-methylbutanoyl-CoA:NAD+ oxidoreductase, EC 1.1.1.178
   NAD + 2-methyl-3-hydroxy-butyryl-CoA ⇌ H+ + NADH + 2-Methylacetoacetyl-CoA  (cytosol)
   Genes: gnl_DSMZ_unitig_0_quiver_consensus_114985_115566
   KEGG R04203; MetaNetX MNXR100550

4. 3-hydroxy-2-methylbutyryl-CoA-dehydrogenase, EC 1.1.1.178
   NAD + 3-Hydroxy-2-methyl-butyryl-CoA ⇌ 2 H+ + NADH + 2-Methylacetoacetyl-CoA  (cytosol)
   Genes: gnl_DSMZ_unitig_0_quiver_consensus_114985_115566

5. butanoyl-CoA:acetyl-CoA C-butanoyltransferase, EC 2.3.1.9, 2.3.1.16
   Acetyl-CoA + Butyryl-CoA ⇌ CoA + 3-Oxohexanoyl-CoA  (cytosol)
   Genes: gnl_DSMZ_unitig_0_quiver_consensus_1499749_1501008 or gnl_DSMZ_unitig_0_quiver_consensus_2292460_2293506
   KEGG R01177; MetaNetX MNXR95196

6. (S)-Hydroxyhexanoyl-CoA:NAD+ oxidoreductase, EC 1.1.1.35
   NAD + (S)-Hydroxyhexanoyl-CoA ⇌ H+ + NADH + 3-Oxohexanoyl-CoA  (cytosol)
   Genes: gnl_DSMZ_unitig_0_quiver_consensus_3280824_3278668 or gnl_DSMZ_unitig_0_quiver_consensus_41899_44052
   KEGG R04748; MetaNetX MNXR100543

7. Octanoyl-CoA:acetyl-CoA C-acyltransferase, EC 2.3.1.9, 2.3.1.16
   Acetyl-CoA + Octanoyl-CoA ⇌ CoA + 3-Oxodecanoyl-CoA  (cytosol)
   Genes: gnl_DSMZ_unitig_0_quiver_consensus_1499749_1501008 or gnl_DSMZ_unitig_0_quiver_consensus_2292460_2293506
   KEGG R03778; MetaNetX MNXR95198

8. (S)-Hydroxydecanoyl-CoA:NAD+ oxidoreductase, EC 1.1.1.35
   NAD + (S)-Hydroxydecanoyl-CoA ⇌ H+ + NADH + 3-Oxodecanoyl-CoA  (cytosol)
   Genes: gnl_DSMZ_unitig_0_quiver_consensus_3280824_3278668 or gnl_DSMZ_unitig_0_quiver_consensus_41899_44052
   KEGG R04743; MetaNetX MNXR100545

9. myristoyl-CoA:acetylCoA C-myristoyltransferase, EC 2.3.1.9, 2.3.1.16
   Acetyl-CoA + Myristoyl-CoA ⇌ CoA + 3-Oxopalmitoyl-CoA  (cytosol)
   Genes: gnl_DSMZ_unitig_0_quiver_consensus_1499749_1501008 or gnl_DSMZ_unitig_0_quiver_consensus_2292460_2293506
   KEGG R03991; MetaNetX MNXR95203

10. (S)-3-Hydroxyhexadecanoyl-CoA:NAD+ oxidoreductase, EC 1.1.1.35
   NAD + (S)-3-Hydroxyhexadecanoyl-CoA ⇌ H+ + NADH + 3-Oxopalmitoyl-CoA  (cytosol)
   Genes: gnl_DSMZ_unitig_0_quiver_consensus_3280824_3278668 or gnl_DSMZ_unitig_0_quiver_consensus_41899_44052
   KEGG R04737; MetaNetX MNXR100548

11. Decanoyl-CoA:acetyl-CoA C-acyltransferase, EC 2.3.1.9, 2.3.1.16
   Acetyl-CoA + Decanoyl-CoA ⇌ CoA + 3-Oxododecanoyl-CoA  (cytosol)
   Genes: gnl_DSMZ_unitig_0_quiver_consensus_1499749_1501008 or gnl_DSMZ_unitig_0_quiver_consensus_2292460_2293506
   KEGG R04742; MetaNetX MNXR95200

12. (S)-3-Hydroxydodecanoyl-CoA:NAD+ oxidoreductase, EC 1.1.1.35
   NAD + (S)-3-Hydroxydodecanoyl-CoA ⇌ H+ + NADH + 3-Oxododecanoyl-CoA  (cytosol)
   Genes: gnl_DSMZ_unitig_0_quiver_consensus_3280824_3278668 or gnl_DSMZ_unitig_0_quiver_consensus_41899_44052
   KEGG R04741; MetaNetX MNXR100546

13. Hexanoyl-CoA:acetyl-CoA C-acyltransferase, EC 2.3.1.9, 2.3.1.16
   Acetyl-CoA + Hexanoyl-CoA ⇌ CoA + 3-Oxooctanoyl-CoA  (cytosol)
   Genes: gnl_DSMZ_unitig_0_quiver_consensus_1499749_1501008 or gnl_DSMZ_unitig_0_quiver_consensus_2292460_2293506
   KEGG R04747; MetaNetX MNXR109092

14. (S)-Hydroxyoctanoyl-CoA:NAD+ oxidoreductase, EC 1.1.1.35
   NAD + (S)-Hydroxyoctanoyl-CoA ⇌ H+ + NADH + 3-Oxooctanoyl-CoA  (cytosol)
   Genes: gnl_DSMZ_unitig_0_quiver_consensus_3280824_3278668 or gnl_DSMZ_unitig_0_quiver_consensus_41899_44052
   KEGG R04745; MetaNetX MNXR100544

15. rxn03796, EC 2.3.1.9, 2.3.1.16
   CoA + Benzoyl acetyl-CoA ⇌ H+ + Acetyl-CoA + Benzoyl-CoA  (cytosol)
   Genes: gnl_DSMZ_unitig_0_quiver_consensus_1499749_1501008 or gnl_DSMZ_unitig_0_quiver_consensus_2292460_2293506
   KEGG R05506; MetaNetX MNXR109642

16. Acyl-CoA:acetyl-CoA C-acyltransferase, EC 2.3.1.9, 2.3.1.16
   Acetyl-CoA + Acyl-CoA ⇌ CoA + 3-Oxoacyl-CoA  (cytosol)
   Genes: gnl_DSMZ_unitig_0_quiver_consensus_1499749_1501008 or gnl_DSMZ_unitig_0_quiver_consensus_2292460_2293506
   KEGG R00391; MetaNetX MNXR100928

17. (3S)-3-Hydroxyacyl-CoA:NAD+ oxidoreductase, EC 1.1.1.35
   NAD + (S)-3-Hydroxyacyl-CoA ⇌ H+ + NADH + 3-Oxoacyl-CoA  (cytosol)
   Genes: gnl_DSMZ_unitig_0_quiver_consensus_3280824_3278668 or gnl_DSMZ_unitig_0_quiver_consensus_41899_44052
   KEGG R01778; MetaNetX MNXR100551

18. Lauroyl-CoA:acetyl-CoA C-acyltransferase, EC 2.3.1.9, 2.3.1.16
   Acetyl-CoA + Lauroyl-CoA ⇌ CoA + 3-Oxotetradecanoyl-CoA  (cytosol)
   Genes: gnl_DSMZ_unitig_0_quiver_consensus_1499749_1501008 or gnl_DSMZ_unitig_0_quiver_consensus_2292460_2293506
   KEGG R03858; MetaNetX MNXR95201

19. (S)-3-Hydroxytetradecanoyl-CoA:NAD+ oxidoreductase, EC 1.1.1.35
   H+ + NADH + 3-Oxotetradecanoyl-CoA → NAD + (S)-3-Hydroxytetradecanoyl-CoA  (cytosol)
   Genes: gnl_DSMZ_unitig_0_quiver_consensus_3280824_3278668 or gnl_DSMZ_unitig_0_quiver_consensus_41899_44052
   KEGG R04739; MetaNetX MNXR100547

20. (S)-3-Hydroxytetradecanoyl-CoA hydro-lyase, EC 4.2.1.17
   (S)-3-Hydroxytetradecanoyl-CoA ⇌ H2O + (2E)-Tetradecenoyl-CoA  (cytosol)
   Genes: gnl_DSMZ_unitig_0_quiver_consensus_3280824_3278668 or gnl_DSMZ_unitig_0_quiver_consensus_41899_44052
   KEGG R04740; MetaNetX MNXR97891

21. Tetradecanoyl-CoA:(acceptor) 2,3-oxidoreductase, EC 1.3.8.8
   H+ + FAD + Myristoyl-CoA ⇌ FADH2 + (2E)-Tetradecenoyl-CoA  (cytosol)
   Genes: gnl_DSMZ_unitig_0_quiver_consensus_2899059_2900927
   KEGG R03990; MetaNetX MNXR95300

22. rxn07681, EC 2.3.1.9, 2.3.1.16
   Acetyl-CoA + OPC6-CoA ⇌ CoA + 3-Oxo-OPC8-CoA  (cytosol)
   Genes: gnl_DSMZ_unitig_0_quiver_consensus_1499749_1501008 or gnl_DSMZ_unitig_0_quiver_consensus_2292460_2293506
   KEGG R07891; MetaNetX MNXR111474

23. rxn07680, EC 1.1.1.35
   NAD + 3-Hydroxy-OPC8-CoA ⇌ H+ + NADH + 3-Oxo-OPC8-CoA  (cytosol)
   Genes: gnl_DSMZ_unitig_0_quiver_consensus_3280824_3278668 or gnl_DSMZ_unitig_0_quiver_consensus_41899_44052
   KEGG R07890; MetaNetX MNXR111473

24. rxn07685, EC 2.3.1.9, 2.3.1.16
   Acetyl-CoA + OPC4-CoA ⇌ CoA + 3-Oxo-OPC6-CoA  (cytosol)
   Genes: gnl_DSMZ_unitig_0_quiver_consensus_1499749_1501008 or gnl_DSMZ_unitig_0_quiver_consensus_2292460_2293506
   KEGG R07895; MetaNetX MNXR111478

25. rxn07684, EC 1.1.1.35
   NAD + 3-Hydroxy-OPC6-CoA ⇌ H+ + NADH + 3-Oxo-OPC6-CoA  (cytosol)
   Genes: gnl_DSMZ_unitig_0_quiver_consensus_3280824_3278668 or gnl_DSMZ_unitig_0_quiver_consensus_41899_44052
   KEGG R07894; MetaNetX MNXR111477

26. rxn07689, EC 2.3.1.9, 2.3.1.16
   Acetyl-CoA + (+)-7-Isojasmonic acid CoA ⇌ CoA + 3-Oxo-OPC4-CoA  (cytosol)
   Genes: gnl_DSMZ_unitig_0_quiver_consensus_1499749_1501008 or gnl_DSMZ_unitig_0_quiver_consensus_2292460_2293506
   KEGG R07899; MetaNetX MNXR111482

27. rxn07688, EC 1.1.1.35
   NAD + 3-Hydroxy-OPC4-CoA ⇌ H+ + NADH + 3-Oxo-OPC4-CoA  (cytosol)
   Genes: gnl_DSMZ_unitig_0_quiver_consensus_3280824_3278668 or gnl_DSMZ_unitig_0_quiver_consensus_41899_44052
   KEGG R07898; MetaNetX MNXR111481

28. rxn07727, EC 2.3.1.9, 2.3.1.16
   Acetyl-CoA + (4Z,7Z,10Z,13Z,16Z,19Z)-Docosahexaenoyl-CoA ⇌ CoA + (6Z,9Z,12Z,15Z,18Z,21Z)-3-Oxotetracosahexa-6,9,12,15,18,21-enoyl-CoA  (cytosol)
   Genes: gnl_DSMZ_unitig_0_quiver_consensus_1499749_1501008 or gnl_DSMZ_unitig_0_quiver_consensus_2292460_2293506
   KEGG R07937; MetaNetX MNXR111520

29. rxn07743, EC 2.3.1.9, 2.3.1.16
   Acetyl-CoA + (4Z,7Z,10Z,13Z,16Z)-Docosapentaenoyl-CoA ⇌ CoA + (6Z,9Z,12Z,15Z,18Z)-3-Oxotetracosapenta-6,9,12,15,18-enoyl-CoA  (cytosol)
   Genes: gnl_DSMZ_unitig_0_quiver_consensus_1499749_1501008 or gnl_DSMZ_unitig_0_quiver_consensus_2292460_2293506
   KEGG R07953; MetaNetX MNXR111536

30. 7-methyl-3-oxo-6-octenoyl-CoA:acetyl-CoA C-acyltransferase, EC 2.3.1.9, 2.3.1.16
   CoA + 7-Methyl-3-oxo-6-octenoyl-CoA ⇌ Acetyl-CoA + 5-Methylhex-4-enoyl-CoA  (cytosol)
   Genes: gnl_DSMZ_unitig_0_quiver_consensus_1499749_1501008 or gnl_DSMZ_unitig_0_quiver_consensus_2292460_2293506
   KEGG R08091; MetaNetX MNXR111670

31. 3-methylcrotonyl-CoA:acetyl-CoA C-acyltransferase, EC 2.3.1.9, 2.3.1.16
   CoA + 5-Methyl-3-oxo-4-hexenoyl-CoA ⇌ H+ + Acetyl-CoA + Dimethylacryloyl-CoA  (cytosol)
   Genes: gnl_DSMZ_unitig_0_quiver_consensus_1499749_1501008 or gnl_DSMZ_unitig_0_quiver_consensus_2292460_2293506
   KEGG R08095; MetaNetX MNXR111674

32. 3-Hydroxyisopentyl-CoA hydro-lyase, EC 4.2.1.17
   3-Hydroxyisovaleryl-CoA ⇌ H2O + H+ + Dimethylacryloyl-CoA  (cytosol)
   Genes: gnl_DSMZ_unitig_0_quiver_consensus_3280824_3278668 or gnl_DSMZ_unitig_0_quiver_consensus_41899_44052
   KEGG R04137; MetaNetX MNXR97882

33. Butanoate:CoA ligase (AMP-forming), EC 6.2.1.2, 6.2.1.3
   ATP + CoA + Butyrate → PPi + H+ + AMP + Butyryl-CoA  (cytosol)
   Genes: gnl_DSMZ_unitig_0_quiver_consensus_1211454_1209952 or gnl_DSMZ_unitig_0_quiver_consensus_3286483_3284906 or gnl_DSMZ_unitig_0_quiver_consensus_3289985_3288405 or gnl_DSMZ_unitig_0_quiver_consensus_516706_518142 or gnl_DSMZ_unitig_0_quiver_consensus_912892_911357
   KEGG R01176; MetaNetX MNXR106852

34. (S)-3-Hydroxybutanoyl-CoA:NAD+ oxidoreductase, EC 1.1.1.35
   NAD + (S)-3-Hydroxybutyryl-CoA ⇌ H+ + NADH + Acetoacetyl-CoA  (cytosol)
   Genes: gnl_DSMZ_unitig_0_quiver_consensus_3280824_3278668 or gnl_DSMZ_unitig_0_quiver_consensus_41899_44052
   KEGG R01975; MetaNetX MNXR100541

35. 3-Hydroxypropionyl-CoA hydro-lyase, EC 4.2.1.17
   3-Hydroxypropanoyl-CoA ⇌ H2O + Acrylyl-CoA  (cytosol)
   Genes: gnl_DSMZ_unitig_0_quiver_consensus_3280824_3278668 or gnl_DSMZ_unitig_0_quiver_consensus_41899_44052 or gnl_DSMZ_unitig_0_quiver_consensus_708447_707575
   KEGG R03045; MetaNetX MNXR100691

36. Octanoyl-CoA:oxygen 2-oxidoreductase, EC 1.3.8.8
   H+ + FAD + Octanoyl-CoA ⇌ FADH2 + (2E)-Octenoyl-CoA  (cytosol)
   Genes: gnl_DSMZ_unitig_0_quiver_consensus_2899059_2900927
   KEGG R03777; MetaNetX MNXR95304

37. (S)-Hydroxyoctanoyl-CoA hydro-lyase, EC 4.2.1.17
   (S)-Hydroxyoctanoyl-CoA ⇌ H2O + (2E)-Octenoyl-CoA  (cytosol)
   Genes: gnl_DSMZ_unitig_0_quiver_consensus_3280824_3278668 or gnl_DSMZ_unitig_0_quiver_consensus_41899_44052
   KEGG R04746; MetaNetX MNXR97888

38. Lauroyl-CoA:(acceptor) 2,3-oxidoreductase, EC 1.3.8.8
   H+ + FAD + Lauroyl-CoA ⇌ FADH2 + (2E)-Dodecenoyl-CoA  (cytosol)
   Genes: gnl_DSMZ_unitig_0_quiver_consensus_2899059_2900927
   KEGG R03857; MetaNetX MNXR95299

39. (S)-3-Hydroxydodecanoyl-CoA hydro-lyase, EC 4.2.1.17
   (S)-3-Hydroxydodecanoyl-CoA ⇌ H2O + (2E)-Dodecenoyl-CoA  (cytosol)
   Genes: gnl_DSMZ_unitig_0_quiver_consensus_3280824_3278668 or gnl_DSMZ_unitig_0_quiver_consensus_41899_44052
   KEGG R04170; MetaNetX MNXR97890

40. (2S,3S)-3-Hydroxy-2-methylbutanoyl-CoA hydro-liase, EC 4.2.1.17
   2-methyl-3-hydroxy-butyryl-CoA ⇌ H2O + Tiglyl-CoA  (cytosol)
   Genes: gnl_DSMZ_unitig_0_quiver_consensus_3280824_3278668 or gnl_DSMZ_unitig_0_quiver_consensus_41899_44052
   KEGG R04204; MetaNetX MNXR97894

41. 2-methyl-branched-chain-acyl-CoA:NAD+ 2-oxidoreductase, EC 1.3.8.5, 1.3.1.52
   H+ + NADH + Tiglyl-CoA → NAD + 2-Methylbutyryl-CoA  (cytosol)
   Genes: gnl_DSMZ_unitig_0_quiver_consensus_2367144_2365978 or gnl_DSMZ_unitig_0_quiver_consensus_2391912_2390740 or gnl_DSMZ_unitig_0_quiver_consensus_2676376_2675216 or gnl_DSMZ_unitig_0_quiver_consensus_3282201_3283349 or gnl_DSMZ_unitig_0_quiver_consensus_347821_346730 or gnl_DSMZ_unitig_0_quiver_consensus_702856_704010

42. Enoyl-CoA-hydratase-1, EC 4.2.1.17
   H2O + H+ + Tiglyl-CoA ⇌ 3-Hydroxy-2-methyl-butyryl-CoA  (cytosol)
   Genes: gnl_DSMZ_unitig_0_quiver_consensus_3280824_3278668 or gnl_DSMZ_unitig_0_quiver_consensus_41899_44052

43. (S)-3-Hydroxyisobutyryl-CoA hydro-lyase, EC 4.2.1.17
   H2O + Methacrylyl-CoA ⇌ (S)-3-Hydroxyisobutyryl-CoA  (cytosol)
   Genes: gnl_DSMZ_unitig_0_quiver_consensus_3280824_3278668 or gnl_DSMZ_unitig_0_quiver_consensus_41899_44052
   MetaNetX MNXR97885

44. (S)-3-Hydroxyhexadecanoyl-CoA hydro-lyase, EC 4.2.1.17
   (S)-3-Hydroxyhexadecanoyl-CoA ⇌ H2O + (2E)-Hexadecenoyl-CoA  (cytosol)
   Genes: gnl_DSMZ_unitig_0_quiver_consensus_3280824_3278668 or gnl_DSMZ_unitig_0_quiver_consensus_41899_44052
   KEGG R04738; MetaNetX MNXR97892

45. (S)-Hydroxydecanoyl-CoA hydro-lyase, EC 4.2.1.17
   (S)-Hydroxydecanoyl-CoA ⇌ H2O + (2E)-Decenoyl-CoA  (cytosol)
   Genes: gnl_DSMZ_unitig_0_quiver_consensus_3280824_3278668 or gnl_DSMZ_unitig_0_quiver_consensus_41899_44052
   KEGG R04744; MetaNetX MNXR97889

46. Decanoyl-CoA:(acceptor) 2,3-oxidoreductase, EC 1.3.8.8
   H+ + FAD + Decanoyl-CoA ⇌ FADH2 + (2E)-Decenoyl-CoA  (cytosol)
   Genes: gnl_DSMZ_unitig_0_quiver_consensus_2899059_2900927
   KEGG R04754; MetaNetX MNXR109095

47. (S)-Hydroxyhexanoyl-CoA hydro-lyase, EC 4.2.1.17
   (S)-Hydroxyhexanoyl-CoA ⇌ H2O + (2E)-Hexenoyl-CoA  (cytosol)
   Genes: gnl_DSMZ_unitig_0_quiver_consensus_3280824_3278668 or gnl_DSMZ_unitig_0_quiver_consensus_41899_44052
   KEGG R04749; MetaNetX MNXR97886

48. Hexanoyl-CoA:(acceptor) 2,3-oxidoreductase, EC 1.3.8.8
   H+ + FAD + Hexanoyl-CoA ⇌ FADH2 + (2E)-Hexenoyl-CoA  (cytosol)
   Genes: gnl_DSMZ_unitig_0_quiver_consensus_2899059_2900927
   KEGG R04751; MetaNetX MNXR109093

49. 3alpha,7alpha,24-trihydroxy-5beta-cholestanoyl-CoA:NAD+ oxidoreductase, EC 1.1.1.35
   NAD + 3alpha,7alpha,24-Trihydroxy-5beta-cholestanoyl-CoA ⇌ H+ + NADH + 3alpha,7alpha-Dihydroxy-5beta-24-oxocholestanoyl-CoA  (cytosol)
   Genes: gnl_DSMZ_unitig_0_quiver_consensus_3280824_3278668 or gnl_DSMZ_unitig_0_quiver_consensus_41899_44052
   KEGG R04810; MetaNetX MNXR109134

50. acetyl-CoA C-acyltransferase, putative / 3-ketoacyl-CoA thiolase, putative, EC 2.3.1.9, 2.3.1.16
   CoA + 3alpha,7alpha-Dihydroxy-5beta-24-oxocholestanoyl-CoA → Propionyl-CoA + Chenodeoxyglycocholoyl-CoA  (cytosol)
   Genes: gnl_DSMZ_unitig_0_quiver_consensus_1499749_1501008 or gnl_DSMZ_unitig_0_quiver_consensus_2292460_2293506

51. 3alpha,7alpha,12alpha,24-tetrahydroxy-5beta-cholestanoyl-CoA:NAD+ oxidoreductase, EC 1.1.1.35
   NAD + 3alpha,7alpha,12alpha,24-Tetrahydroxy-5beta-cholestanoyl-CoA ⇌ H+ + NADH + 3alpha,7alpha,12alpha-Trihydroxy-5beta-24-oxocholestanoyl-CoA  (cytosol)
   Genes: gnl_DSMZ_unitig_0_quiver_consensus_3280824_3278668 or gnl_DSMZ_unitig_0_quiver_consensus_41899_44052
   KEGG R04812; MetaNetX MNXR109136

52. 3alpha,7alpha,12alpha,24-tetrahydroxy-5beta-cholestanoyl-CoA:NAD+ oxidoreductase, EC 1.1.1.35
   NAD + (24R,25R)-3alpha,7alpha,12alpha,24-Tetrahydroxy-5beta-cholestan-26- oyl-CoA ⇌ H+ + NADH + 3alpha,7alpha,12alpha-Trihydroxy-5beta-24-oxocholestanoyl-CoA  (cytosol)
   Genes: gnl_DSMZ_unitig_0_quiver_consensus_3280824_3278668 or gnl_DSMZ_unitig_0_quiver_consensus_41899_44052

53. (3S)-3-Hydroxyacyl-CoA:NAD+ oxidoreductase, EC 1.1.1.35
   NAD + (Hydroxymethylphenyl)succinyl-CoA ⇌ H+ + NADH + Benzoylsuccinyl-CoA  (cytosol)
   Genes: gnl_DSMZ_unitig_0_quiver_consensus_3280824_3278668 or gnl_DSMZ_unitig_0_quiver_consensus_41899_44052
   KEGG R05575; MetaNetX MNXR109693

54. cis-2-Methyl-5-isopropylhexa-2,5-dienoyl-CoA hydro-lyase, EC 4.2.1.17
   H2O + cis-2-Methyl-5-isopropylhexa-2,5-dienoyl-CoA ⇌ 3-Hydroxy-2,6-dimethyl-5-methylene-heptanoyl-CoA  (cytosol)
   Genes: gnl_DSMZ_unitig_0_quiver_consensus_3280824_3278668 or gnl_DSMZ_unitig_0_quiver_consensus_41899_44052
   KEGG R06411; MetaNetX MNXR110228

55. trans-2-Methyl-5-isopropylhexa-2,5-dienoyl-CoA hydro-lyase, EC 4.2.1.17
   H2O + trans-2-Methyl-5-isopropylhexa-2,5-dienoyl-CoA ⇌ 3-Hydroxy-2,6-dimethyl-5-methylene-heptanoyl-CoA  (cytosol)
   Genes: gnl_DSMZ_unitig_0_quiver_consensus_3280824_3278668 or gnl_DSMZ_unitig_0_quiver_consensus_41899_44052
   KEGG R06412; MetaNetX MNXR110229

56. (S)-3-hydroxyacyl-CoA:NAD+ oxidoreductase, EC 1.1.1.35
   H+ + NADH + 3-Oxoadipyl-CoA → NAD + (3S)-3-Hydroxyadipyl-CoA  (cytosol)
   Genes: gnl_DSMZ_unitig_0_quiver_consensus_3280824_3278668 or gnl_DSMZ_unitig_0_quiver_consensus_41899_44052
   KEGG R06941; MetaNetX MNXR100555

57. (3S)-3-hydroxyacyl-CoA hydro-lyase, EC 4.2.1.17
   H2O + 5-Carboxy-2-pentenoyl-CoA ⇌ H+ + (3S)-3-Hydroxyadipyl-CoA  (cytosol)
   Genes: gnl_DSMZ_unitig_0_quiver_consensus_3280824_3278668 or gnl_DSMZ_unitig_0_quiver_consensus_41899_44052
   MetaNetX MNXR110666

58. (3S)-3-Hydroxyacyl-CoA hydro-lyase, EC 4.2.1.17
   (S)-3-Hydroxyacyl-CoA ⇌ H2O + trans-2-Enoyl-CoA  (cytosol)
   Genes: gnl_DSMZ_unitig_0_quiver_consensus_3280824_3278668 or gnl_DSMZ_unitig_0_quiver_consensus_41899_44052
   KEGG R02685; MetaNetX MNXR107667

59. (3R)-3-Hydroxyacyl-CoA hydro-lyase, EC 4.2.1.17
   (R)-3-Hydroxyacyl-CoA ⇌ H2O + cis-2,3-Dehydroacyl-CoA  (cytosol)
   Genes: gnl_DSMZ_unitig_0_quiver_consensus_3280824_3278668 or gnl_DSMZ_unitig_0_quiver_consensus_41899_44052
   KEGG R03224; MetaNetX MNXR108030

60. rxn07679, EC 4.2.1.17
   3-Hydroxy-OPC8-CoA ⇌ H2O + trans-2-Enoyl-OPC8-CoA  (cytosol)
   Genes: gnl_DSMZ_unitig_0_quiver_consensus_3280824_3278668 or gnl_DSMZ_unitig_0_quiver_consensus_41899_44052
   KEGG R07889; MetaNetX MNXR111472

61. rxn07683, EC 4.2.1.17
   3-Hydroxy-OPC6-CoA ⇌ H2O + trans-2-Enoyl-OPC6-CoA  (cytosol)
   Genes: gnl_DSMZ_unitig_0_quiver_consensus_3280824_3278668 or gnl_DSMZ_unitig_0_quiver_consensus_41899_44052
   KEGG R07893; MetaNetX MNXR111476

62. rxn07687, EC 4.2.1.17
   3-Hydroxy-OPC4-CoA ⇌ H2O + trans-2-Enoyl-OPC4-CoA  (cytosol)
   Genes: gnl_DSMZ_unitig_0_quiver_consensus_3280824_3278668 or gnl_DSMZ_unitig_0_quiver_consensus_41899_44052
   KEGG R07897; MetaNetX MNXR111480

63. 3-hydroxy-5-methylhex-4-enoyl-CoA hydro-lyase, EC 4.2.1.17
   H2O + (2E)-5-Methylhexa-2,4-dienoyl-CoA ⇌ 3-Hydroxy-5-methylhex-4-enoyl-CoA  (cytosol)
   Genes: gnl_DSMZ_unitig_0_quiver_consensus_3280824_3278668 or gnl_DSMZ_unitig_0_quiver_consensus_41899_44052
   KEGG R08093; MetaNetX MNXR111672

64. 3-hydroxy-5-methylhex-4-enoyl-CoA:NAD+ oxidoreductase, EC 1.1.1.35
   NAD + 3-Hydroxy-5-methylhex-4-enoyl-CoA ⇌ H+ + NADH + 5-Methyl-3-oxo-4-hexenoyl-CoA  (cytosol)
   Genes: gnl_DSMZ_unitig_0_quiver_consensus_3280824_3278668 or gnl_DSMZ_unitig_0_quiver_consensus_41899_44052
   KEGG R08094; MetaNetX MNXR111673

65. 3-hydroxyacyl-CoA dehydratase (3-hydroxyoctadecanoyl-CoA), EC 4.2.1.17
   (S)-3-Hydroxyoctadecanoyl-CoA ⇌ H2O + (2E)-Octadecenoyl-CoA  (cytosol)
   Genes: gnl_DSMZ_unitig_0_quiver_consensus_3280824_3278668 or gnl_DSMZ_unitig_0_quiver_consensus_41899_44052

66. 3-hydroxyacyl-CoA dehydrogenase (3-oxooctadecanoyl-CoA), EC 1.1.1.35
   NAD + (S)-3-Hydroxyoctadecanoyl-CoA → H+ + NADH + 3-Oxostearoyl-CoA  (cytosol)
   Genes: gnl_DSMZ_unitig_0_quiver_consensus_3280824_3278668 or gnl_DSMZ_unitig_0_quiver_consensus_41899_44052

67. 3-ketoacyl-CoA thiolase, EC 2.3.1.9, 2.3.1.16
   CoA + 3-Oxostearoyl-CoA → H+ + Acetyl-CoA + Palmitoyl-CoA  (cytosol)
   Genes: gnl_DSMZ_unitig_0_quiver_consensus_1499749_1501008 or gnl_DSMZ_unitig_0_quiver_consensus_2292460_2293506

68. Palmitoyl-CoA:oxygen 2-oxidoreductase, EC 1.3.8.8
   H+ + FAD + Palmitoyl-CoA → FADH2 + (2E)-Hexadecenoyl-CoA  (cytosol)
   Genes: gnl_DSMZ_unitig_0_quiver_consensus_2899059_2900927
   KEGG R01279; MetaNetX MNXR95301

69. Enoyl-CoA hydratase, EC 4.2.1.17
   H2O + H+ + Methacrylyl-CoA ⇌ 3-Hydroxyisobutyryl-CoA  (cytosol)
   Genes: gnl_DSMZ_unitig_0_quiver_consensus_3280824_3278668 or gnl_DSMZ_unitig_0_quiver_consensus_41899_44052

70. 3-Hydroxy-2-methylpropanoate:NAD+ oxidoreductase, EC 1.1.1.35
   NAD + (2R)-3-hydroxy-2-methylpropanoate ⇌ H+ + NADH + (2S)-2-methyl-3-oxopropanoate  (cytosol)
   Genes: gnl_DSMZ_unitig_0_quiver_consensus_3280824_3278668 or gnl_DSMZ_unitig_0_quiver_consensus_41899_44052

Subsystem: 2-methyl-branched fatty acid beta-oxidation